Pathway: Bacterial secretion system - Bradyrhizobium genosp. A
KEGG pathway bgea03070
Organism: Bradyrhizobium genosp. A (Prokaryotes > Bacteria > Alphaproteobacteria > Bradyrhizobium)
Derived from the reference map by orthology, which does not show that the pathway is active here.
Only part of this genome's gene assignments is listed here.
Class: Environmental Information Processing > Membrane transport

[Genes]
gspD (ACP2YP_23475): general secretion pathway protein D [K02453]
gspD (ACP2YP_27710): general secretion pathway protein D [K02453]
gspG (ACP2YP_23460): general secretion pathway protein G [K02456]
gspG (ACP2YP_27695): general secretion pathway protein G [K02456]
gspM (ACP2YP_23425): general secretion pathway protein M [K02462]
gspM (ACP2YP_27665): general secretion pathway protein M [K02462]
secA (ACP2YP_03105): preprotein translocase subunit SecA [K03070; EC 7.4.2.8]
secB (ACP2YP_01335): preprotein translocase subunit SecB [K03071]
secE (ACP2YP_24460): preprotein translocase subunit SecE [K03073]
secF (ACP2YP_21135): preprotein translocase subunit SecF [K03074]
secG (ACP2YP_21450): preprotein translocase subunit SecG [K03075]
ffh (ACP2YP_02140): signal recognition particle subunit SRP54 [K03106; EC 3.6.5.4]
ftsY (ACP2YP_02180): fused signal recognition particle receptor [K03110]
tatB (ACP2YP_21190): sec-independent protein translocase protein TatB [K03117]
tatC (ACP2YP_21185): sec-independent protein translocase protein TatC [K03118]
yajC (ACP2YP_21145): preprotein translocase subunit YajC [K03210]
yidC (ACP2YP_37410): YidC/Oxa1 family membrane protein insertase [K03217]
tssM (ACP2YP_16020): type VI secretion system protein ImpL [K11891]
tssL (ACP2YP_16025): type VI secretion system protein ImpK [K11892]
tssH (ACP2YP_16105): type VI secretion system protein VasG [K11907]
